Arachidonic acid metabolism in Bacteroides ovatus (metagenomic species pangenome msp_0007)
Subsystem of Gut microbiome atlas model msp_0007, a genome-scale metabolic model of Bacteroides ovatus (metagenomic species pangenome msp_0007). It holds 4 reactions.
The model file names no subsystems; reactions are grouped by the subsystem or pathway that their identifiers have in BiGG, VMH, KEGG or MetaCyc, so a group may be only a fragment of its pathway.

1. (5Z,13E)-(15S)-9alpha,11alpha,15-Trihydroxyprosta-5,13- (rxn01941), EC 1.1.1.196, 1.1.1.141
   NADH + H+ + 15-Keto-PGF2a -> NAD + PGF2a  (cytosol)

2. (5Z,13E)-(15S)-9alpha,11alpha,15-trihydroxyprosta-5,13- (rxn01881), EC 1.1.1.184, 1.1.1.189
   NADP + PGF2a <-> NADPH + H+ + Dinoprostone  (cytosol)

3. Glutathione: 5-HPETE oxidoreductase (rxn04840), EC 1.11.1.9
   2 GSH + 5(S)-HPETE -> H2O + Oxidized glutathione + 5-HETE  (cytosol)

4. Glutathione: 15-HPETE oxidoreductase (rxn04841), EC 1.11.1.9
   2 GSH + 15(S)-HPETE -> H2O + Oxidized glutathione + 15(S)-HETE  (cytosol)